# Cardiolipin Biosynthesis CL(18:1(9Z)/18:3(6Z,9Z,12Z)/20:1(11Z)/22:1(13Z)) (SMP0081674, PW082690)

Organism: Arabidopsis thaliana
Category: Metabolic

## Summary
Cardiolipin (CL) is an important component of the inner mitochondrial membrane, and it is essential for the optimal function of numerous enzymes that are involved in mitochondrial energy metabolism (Wikipedia). Cardiolipin biosynthesis occurs mainly in the mitochondria. All membrane-localized enzymes are coloured dark green in the image. First, dihydroxyacetone phosphate (or glycerone phosphate) from glycolysis is used by the chloroplastic enzyme glycerol-3-phosphate dehydrogenase [NAD(+)] to synthesize sn-glycerol 3-phosphate. Second, the mitochondrial enzyme glycerol-3-phosphate acyltransferase esterifies an acyl-group to the sn-1 position of sn-glycerol 3-phosphate to form 1-acyl-sn-glycerol 3-phosphate (lysophosphatidic acid or LPA). Third, the enzyme 1-acyl-sn-glycerol-3-phosphate acyltransferase converts LPA into phosphatidic acid (PA or 1,2-diacyl-sn-glycerol 3-phosphate) by esterifying an acyl-group to the sn-2 position of the glycerol backbone. PA is then transferred to the inner mitochondrial membrane to continue cardiolipin synthesis. Fourth, magnesium-dependent phosphatidate cytidylyltransferase catalyzes the conversion of PA into CDP-diacylglycerol. Fifth, CDP-diacylglycerol--glycerol-3-phosphate 3-phosphatidyltransferase synthesizes phosphatidylglycerophosphate (PGP). Sixth, phosphatidylglycerophosphatase and protein-tyrosine phosphatase dephosphorylates PGP to form phosphatidylglycerol (PG). Last, cardiolipin synthase catalyzes the synthesis of cardiolipin by transferring a phosphatidyl group from a second CDP-diacylglycerol to PG. It requires a divalent metal cation cofactor.

## Reactions and transport
1. NADH + Dihydroxyacetone phosphate + Hydrogen Ion => NAD + Glycerol 3-phosphate; enzyme: Glycerol-3-phosphate dehydrogenase [NAD(+)], chloroplastic (DHAPRD)
2. Oleoyl-CoA + Glycerol 3-phosphate => Coenzyme A + LPA(18:1(9Z)/0:0); enzyme: glycerol-3-phosphate acyltransferase 1 (GPAT1)
3. LPA(18:1(9Z)/0:0) + gamma-Linolenoyl-CoA => Coenzyme A + PA(18:1(9Z)/18:3(6Z,9Z,12Z)); enzyme: 1-acyl-sn-glycerol-3-phosphate acyltransferase 3 (LPAT3)
4. Transport: PA(18:1(9Z)/18:3(6Z,9Z,12Z)) [Mitochondrial Outer Membrane] => PA(18:1(9Z)/18:3(6Z,9Z,12Z)) [Mitochondrial Inner Membrane]
5. Cytidine triphosphate + PA(18:1(9Z)/18:3(6Z,9Z,12Z)) => CDP-DG(18:1(9Z)/18:3(6Z,9Z,12Z)) + Pyrophosphate; enzyme: Phosphatidate cytidylyltransferase 1 (CDS1); EC 2.7.7.41
6. CDP-DG(18:1(9Z)/18:3(6Z,9Z,12Z)) + Glycerol 3-phosphate => Cytidine monophosphate + PGP(18:1(9Z)/18:3(6Z,9Z,12Z)); enzyme: CDP-diacylglycerol--glycerol-3-phosphate 3-phosphatidyltransferase 1, chloroplastic (PGP1); EC 2.7.8.5
7. Water + PGP(18:1(9Z)/18:3(6Z,9Z,12Z)) => PG(18:1(9Z)/18:3(6Z,9Z,12Z)) + Phosphate; enzyme: Putative dual specificity protein phosphatase DSP8 (AT2G35680)
8. PG(18:1(9Z)/18:3(6Z,9Z,12Z)) + CDP-DG(20:1(11Z)/22:1(13Z)) => Cytidine monophosphate + CL(18:1(9Z)/18:3(6Z,9Z,12Z)/20:1(11Z)/22:1(13Z)); enzyme: Cardiolipin synthase (CMP-forming), mitochondrial (CLS)

## Linked pathways
Glycolysis via Dihydroxyacetone phosphate

## Proteins
Cardiolipin synthase (CMP-forming), mitochondrial (CLS, Q93YW7); Phosphatidate cytidylyltransferase 1 (CDS1, O04928); 1-acyl-sn-glycerol-3-phosphate acyltransferase 3 (LPAT3, Q9SYC8); Putative dual specificity protein phosphatase DSP8 (AT2G35680, Q9ZQP1); glycerol-3-phosphate acyltransferase 1 (GPAT1, Q9SHJ5); CDP-diacylglycerol--glycerol-3-phosphate 3-phosphatidyltransferase 1, chloroplastic (PGP1, O80952); Glycerol-3-phosphate dehydrogenase [NAD(+)] 1, chloroplastic (DHAPRD, Q9SCX9)

## Metabolites
CDP-DG(18:1(9Z)/18:3(6Z,9Z,12Z)); CDP-DG(20:1(11Z)/22:1(13Z)); CL(18:1(9Z)/18:3(6Z,9Z,12Z)/20:1(11Z)/22:1(13Z)); Coenzyme A; Cytidine monophosphate; Cytidine triphosphate; Dihydroxyacetone phosphate; Glycerol 3-phosphate; Hydrogen Ion; LPA(18:1(9Z)/0:0); NAD; NADH; Oleoyl-CoA; PA(18:1(9Z)/18:3(6Z,9Z,12Z)); PG(18:1(9Z)/18:3(6Z,9Z,12Z)); PGP(18:1(9Z)/18:3(6Z,9Z,12Z)); Phosphate; Pyrophosphate; Water; gamma-Linolenoyl-CoA